Riboflavin metabolism in an organism or community that the file does not name
Subsystem of iOpol (iAMB-RWTH-Aachen/Opol-GSMM), a genome-scale metabolic model of an organism or community that the file does not name. It holds 6 reactions and 5 genes.
The model file names no subsystems; reactions are grouped by the subsystem or pathway that their identifiers have in BiGG, VMH, KEGG or MetaCyc, so a group may be only a fragment of its pathway.

- H2O + FMN => Phosphate + Riboflavin in the extracellular space. acid phosphatase, extracellular (secreted) (EC 3.1.3.2), encoded by OGAPODRAFT_76934.
- ATP + Riboflavin => H+ + ADP + FMN in the mitochondrion. riboflavin kinase, mitochondrial (EC 2.7.1.26), encoded by OGAPODRAFT_95934.
- H2O + FAD => 2 H+ + AMP + FMN in the cytosol. FAD diphosphatase (EC 3.6.1.9, 3.6.1.18), no gene assigned.
- 3 H2O + GTP => 2 H+ + Diphosphate + Formate + 2,5-Diamino-6-hydroxy-4-(5'-phosphoribosylamino)-pyrimidine in the cytosol. GTP cyclohydrolase II (EC 3.5.4.25), encoded by OGAPODRAFT_16289.
- H+ + NADPH + 2,5-Diamino-6-hydroxy-4-(5'-phosphoribosylamino)-pyrimidine => NADP + 2,5-diamino-6-ribitylamino-4(3H)-pyrimidinone 5'-phosphate in the cytosol. 2,5-diamino-6-ribosylamino-4(3H)-pyrimidinone 5'-phosphate reductase (nadph) (EC 1.1.1.302), encoded by OGAPODRAFT_82246.
- H2O + H+ + 2,5-diamino-6-ribitylamino-4(3H)-pyrimidinone 5'-phosphate => Ammonium + 5-Amino-6-(5'-phosphoribitylamino)uracil in the cytosol. 2,5-diamino-6-ribitylamino-4(3H)-pyrimidinone 5'-phosphate deaminase, encoded by OGAPODRAFT_82845.

Genes: OGAPODRAFT_76934, OGAPODRAFT_82246, OGAPODRAFT_82845, OGAPODRAFT_95934, OGAPODRAFT_16289